One subsystem of Path2Models BMID000000140826, a genome-scale metabolic model of Halothiobacillus neapolitanus (strain ATCC 23641 / c2): 15 reactions and 17 genes.
The model assigns no subsystems; reactions are grouped by the KEGG pathway of their KEGG reaction, so a group may be only a fragment of its pathway. Arrows are two-way because the pipeline did not curate directions.

reaction | equation | compartment | EC | gene rule | PMID
D-fructose-1,6-bisphosphate D-glyceraldehyde-3-phosphate-lyase (glycerone-phosphate-forming) | D-fructofuranose 1,6-bisphosphate(4-) ⇌ D-glyceraldehyde 3-phosphate + glycerone phosphate | intracellular | 4.1.2.13 | Hneap_0405 or MetaCyc_GIVV_414_MONOMER | -
D-glyceraldehyde-3-phosphate aldose-ketose-isomerase | glycerone phosphate ⇌ D-glyceraldehyde 3-phosphate | intracellular | 5.3.1.1 | Hneap_1966 or MetaCyc_GIVV_2013_MONOMER | -
D-Fructose 1-phosphate D-glyceraldehyde-3-phosphate-lyase | D-glyceraldehyde + glycerone phosphate ⇌ D-fructofuranose 1-phosphate(2-) | intracellular | 4.1.2.13 | Hneap_0405 or MetaCyc_GIVV_414_MONOMER | -
ATP:D-fructose 1-phosphotransferase | H(+) + ADP + D-fructofuranose 1-phosphate(2-) ⇌ beta-D-fructofuranose + ATP | intracellular | 2.7.1.3 | Hneap_0029 or MetaCyc_GIVV_29_MONOMER | -
ATP:D-fructose 6-phosphotransferase | H(+) + ADP + beta-D-fructofuranose 6-phosphate(2-) ⇌ beta-D-fructofuranose + ATP | intracellular | 2.7.1.1, 2.7.1.4 | Hneap_0426 | -
Protein-N(pai)-phosphohistidine:sugar N(pai)-phosphotransferase | 2 H(+) + Protein histidine + D-fructofuranose 1-phosphate(2-) ⇌ beta-D-fructofuranose + Protein N(pi)-phospho-L-histidine | intracellular | 2.7.1.69 | Hneap_0029 | -
ATP:D-fructose-1-phosphate 6-phosphotransferase | H(+) + D-fructofuranose 1,6-bisphosphate(4-) + ADP ⇌ ATP + D-fructofuranose 1-phosphate(2-) | intracellular | 2.7.1.56 | MetaCyc_GIVV_1904_MONOMER | -
ATP:D-fructose-6-phosphate 1-phosphotransferase | H(+) + D-fructofuranose 1,6-bisphosphate(4-) + ADP ⇌ ATP + beta-D-fructofuranose 6-phosphate(2-) | intracellular | 2.7.1.11 | Hneap_1858 or Hneap_1859 or MetaCyc_GIVV_1904_MONOMER | -
D-Fructose-1,6-bisphosphate 1-phosphohydrolase | H2O + D-fructofuranose 1,6-bisphosphate(4-) ⇌ beta-D-fructofuranose 6-phosphate(2-) + phosphate | intracellular | 3.1.3.11 | Hneap_1859 or Hneap_1858 or MetaCyc_GIVV_1905_MONOMER | -
diphosphate:D-fructose-6-phosphate 1-phosphotransferase | H(+) + D-fructofuranose 1,6-bisphosphate(4-) + phosphate ⇌ diphosphate(3-) + beta-D-fructofuranose 6-phosphate(2-) | intracellular | 2.7.1.90 | Hneap_1858 or Hneap_1859 | -
D-mannose-6-phosphate aldose-ketose-isomerase | beta-D-fructofuranose 6-phosphate(2-) ⇌ D-mannopyranose 6-phosphate(2-) | intracellular | 5.3.1.8 | MetaCyc_GIVV_503_MONOMER | -
D-mannose 6-phosphate 1,6-phosphomutase | alpha-D-mannose 1-phosphate(2-) ⇌ D-mannopyranose 6-phosphate(2-) | intracellular | 5.4.2.8 | Hneap_0489 or MetaCyc_GIVV_504_MONOMER | -
GTP:alpha-D-mannose-1-phosphate guanylyltransferase | H(+) + GTP + alpha-D-mannose 1-phosphate(2-) ⇌ diphosphate(3-) + GDP-alpha-D-mannose | intracellular | 2.7.7.13 | Hneap_0488 or MetaCyc_GIVV_503_MONOMER | -
GDP-mannose 4,6-hydro-lyase (GDP-4-dehydro-6-deoxy-D-mannose-forming) | H2O + GDP-4-dehydro-6-deoxy-alpha-D-mannose(2-) ⇌ GDP-alpha-D-mannose | intracellular | 4.2.1.47 | Hneap_0492 or MetaCyc_GIVV_507_MONOMER | -
GDP:D-mannose-1-phosphate guanylyltransferase | H(+) + GDP-alpha-D-mannose + phosphate ⇌ H(+) + GDP(2-) + alpha-D-mannose 1-phosphate(2-) | intracellular | 2.7.7.22 | Hneap_0488 | -

Genes: Hneap_0405, MetaCyc_GIVV_414_MONOMER, Hneap_1966, MetaCyc_GIVV_2013_MONOMER, Hneap_1858, Hneap_1859, MetaCyc_GIVV_1904_MONOMER, MetaCyc_GIVV_1905_MONOMER, Hneap_0029, MetaCyc_GIVV_29_MONOMER, Hneap_0426, Hneap_0489, MetaCyc_GIVV_504_MONOMER, Hneap_0492, MetaCyc_GIVV_507_MONOMER, Hneap_0488, MetaCyc_GIVV_503_MONOMER

Subsystem: Fructose and mannose metabolism